A KEGG organism pathway
Organism: Thermosipho sp. 1063 (Prokaryotes > Bacteria > Thermotogota > Thermosipho)
Genes are placed on KEGG's reference pathway by orthology. The organism may not use every step.

Reaction sequence 1 (genes listed for only part of it):
(1) L-Arginine => Agmatine. Reaction R00566. No gene is listed for this step.
(2) Agmatine => Putrescine. Reaction R01157. No gene is listed for this step.
(3) New starting compound: S-Adenosyl-L-methionine => S-Adenosylmethioninamine. S-Adenosyl-L-methionine + H+ <=> S-Adenosylmethioninamine + CO2 (R00178, EC 4.1.1.50). Catalysed by S-adenosylmethionine decarboxylase: BG95_06330.
(4) S-Adenosylmethioninamine + Putrescine => Spermidine. S-Adenosylmethioninamine + Putrescine <=> 5'-Methylthioadenosine + Spermidine (R01920, EC 2.5.1.16). Catalysed by spermidine synthase: BG95_06325.

Further reactions:
  L-Ornithine => Putrescine. L-Ornithine <=> Putrescine + CO2 (R00670, EC 4.1.1.17). Catalysed by ornithine decarboxylase: BG95_07435.
  4-Guanidinobutanamide => 4-Guanidinobutanoate. 4-Guanidinobutanamide + H2O <=> 4-Guanidinobutanoate + Ammonia (R03180, EC 3.5.1.4). Catalysed by amidase: BG95_00645.
  L-erythro-4-Hydroxyglutamate => (4R)-4-Hydroxy-2-oxoglutarate. L-erythro-4-Hydroxyglutamate + 2-Oxoglutarate <=> (4R)-4-Hydroxy-2-oxoglutarate + L-Glutamate (R05052, EC 2.6.1.1). Catalysed by aspartate aminotransferase: BG95_03280, BG95_07035.
  D-Proline => 5-Aminopentanoate. 5-Aminopentanoate <=> D-Proline (R02825, EC 1.4.1.12). Catalysed by 2,4-diaminopentanoate dehydrogenase: BG95_05265.

The pathway described above: Arginine and proline metabolism - Thermosipho sp. 1063
KEGG pathway thp00330
Class: Metabolism > Amino acid metabolism
